Ochrobactrum_A_rhizosphaerae_MAG_03__testmultiplegenomes.RAST.fbamodel (TheMEMOLab/SalmonMicrobialGenomeAtlas_SMGA): genome-scale metabolic model of an organism or community that the file does not name
File Ochrobactrum_A_rhizosphaerae_MAG_03__testmultiplegenomes.RAST.fbamodel.sbml in the GitHub repository TheMEMOLab/SalmonMicrobialGenomeAtlas_SMGA.

The model has 1256 reactions, 1298 metabolites and 965 genes. Metabolites by compartment: cytosol_0 1076, extracellular_0 222.
The model file names no subsystems; reactions are grouped by the subsystem or pathway that their identifiers have in BiGG, VMH, KEGG or MetaCyc, so a group may be only a fragment of its pathway.

Subsystems (reactions, genes):
- Reactions with no subsystem: 267, 179
- Transport: 141, 263
- Exchange and demand reactions: 112, 0
- Purine metabolism: 64, 53
- Pyrimidine metabolism: 37, 32
- Porphyrin and chlorophyll metabolism: 35, 31
- Fatty acid biosynthesis: 35, 16
- Arginine and proline metabolism: 27, 43
- Glycine, serine and threonine metabolism: 27, 38
- Valine, leucine and isoleucine degradation: 20, 24
- Phenylalanine, tyrosine and tryptophan biosynthesis: 19, 18
- Pentose phosphate pathway: 18, 21
- Cysteine and methionine metabolism: 18, 18
- Lipopolysaccharide biosynthesis: 18, 11
- Glycolysis / Gluconeogenesis: 16, 23
- Alanine, aspartate and glutamate metabolism: 16, 29
- Histidine metabolism: 16, 22
- Fatty acid elongation: 14, 11
- Glyoxylate and dicarboxylate metabolism: 13, 13
- Lysine biosynthesis: 13, 10
- Citrate cycle (TCA cycle): 12, 12
- Fatty Acid Degradation: 12, 13
- Folate biosynthesis: 12, 9
- Valine, leucine and isoleucine biosynthesis: 12, 9
- Ubiquinone and other terpenoid-quinone biosynthesis: 12, 12
- Fructose and mannose metabolism: 11, 8
- Nicotinate and nicotinamide metabolism: 11, 13
- Pantothenate and CoA biosynthesis: 11, 8
- Terpenoid backbone biosynthesis: 10, 3
- Riboflavin metabolism: 9, 4
- Vitamin B6 metabolism: 9, 6
- Pentose and glucuronate interconversions: 9, 11
- Thiamine metabolism: 8, 9
- One carbon pool by folate: 8, 8
- Pyruvate metabolism: 7, 10
- Streptomycin biosynthesis: 7, 6
- Amino sugar and nucleotide sugar metabolism: 7, 5
- biotin biosynthesis I: 7, 6
- Peptidoglycan biosynthesis: 6, 4
- Galactose metabolism: 6, 11
- Glycerolipid metabolism: 5, 15
- Phenylalanine metabolism: 5, 15
- Methane metabolism: 5, 6
- Glycerophospholipid metabolism: 5, 5
- Propanoate metabolism: 5, 7
- Inositol phosphate metabolism: 5, 5
- molybdenum cofactor biosynthesis: 5, 5
- Glutathione metabolism: 4, 8
- beta-Alanine metabolism: 4, 6
- superpathway of chorismate metabolism: 4, 3
- Carbon fixation in photosynthetic organisms: 3, 4
- Carotenoid biosynthesis: 3, 1
- L-idonate degradation: 3, 2
- D-Glutamine and D-glutamate metabolism: 3, 3
- Benzoate degradation: 2, 2
- glycerol-3-phosphate to cytochrome bo oxidase electron transfer: 2, 1
- Butanoate metabolism: 2, 6
- Nitrogen metabolism: 2, 1
- Taurine and hypotaurine metabolism: 2, 2
- Lysine degradation: 2, 1
- aerobic respiration I (cytochrome c): 2, 7
- Sulfur metabolism: 2, 3
- Aminobenzoate degradation: 2, 2
- Lipoic acid metabolism: 2, 1
- Biotin metabolism: 2, 1
- adenosylcobalamin biosynthesis II (aerobic): 2, 2
- D-Alanine metabolism: 2, 3
- Ascorbate and aldarate metabolism: 2, 1
- Tryptophan metabolism: 2, 1
- Synthesis and degradation of ketone bodies: 2, 2
- long-chain fatty acid activation: 2, 4
- superpathway of fucose and rhamnose degradation: 2, 2
- bis(guanylyl molybdenum cofactor) biosynthesis: 2, 1
- Lipid A-core biosynthesis (E. coli K-12): 2, 0
- (aminomethyl)phosphonate degradation: 1, 2
- glycerol degradation I: 1, 1
- 1,3-propanediol biosynthesis (engineered): 1, 1
- superoxide radicals degradation: 1, 1
- ATP biosynthesis: 1, 12
- pyruvate to cytochrome bo oxidase electron transfer: 1, 1
- Carbon fixation pathways in prokaryotes: 1, 2
- pentose phosphate pathway (oxidative branch) I: 1, 1
- methanogenesis from H2 and CO2: 1, 1
- homospermidine biosynthesis: 1, 1
- superpathway of (Kdo)2-lipid A biosynthesis: 1, 1
- Tropane, piperidine and pyridine alkaloid biosynthesis: 1, 1
- 2-deoxy-D-glucose 6-phosphate degradation: 1, 1
- sporopollenin precursors biosynthesis: 1, 1
- poly(ribitol phosphate) wall teichoic acid biosynthesis I (B. subtilis): 1, 1
- Cyanoamino acid metabolism: 1, 1
- L-lysine biosynthesis I: 1, 1
- choline-O-sulfate degradation: 1, 1
- Chloroalkane and chloroalkene degradation: 1, 1
- rubber biosynthesis: 1, 1
- glycerol degradation V: 1, 1
- formaldehyde oxidation II (glutathione-dependent): 1, 1
- heterolactic fermentation: 1, 1
- Geraniol degradation: 1, 1
- Tyrosine metabolism: 1, 1
- acetoin degradation: 1, 4
- Biosynthesis of unsaturated fatty acids: 1, 1
- L-valine degradation I: 1, 1
- Caprolactam degradation: 1, 2
- Styrene degradation: 1, 1
- superpathway of histidine, purine, and pyrimidine biosynthesis: 1, 1
- 9-decynoate biosynthesis: 1, 1
- muropeptide degradation: 1, 1
- thiamine diphosphate biosynthesis I (E. coli): 1, 1
- base-degraded thiamine salvage: 1, 2
- thiazole biosynthesis II (aerobic bacteria): 1, 1
- L-lysine degradation VII: 1, 0
- guanylyl molybdenum cofactor biosynthesis: 1, 1
- pyruvate fermentation to acetate and lactate I: 1, 4
- S-methyl-5'-thioadenosine degradation III: 1, 1
- methylerythritol phosphate pathway I: 1, 1
- Phosphonate and phosphinate metabolism: 1, 2
- lipoate biosynthesis and incorporation III (Bacillus): 1, 1
- iron reduction and absorption: 1, 0
- nucleoside and nucleotide degradation (archaea): 1, 0

Biomass reaction GramNegativeBiomass auto biomass: 0.352233 L-Valine + 0.00280616 Ca2+ + 0.179456 L-Serine + 0.00280616 CoA + 0.0250106 core oligosaccharide lipid A + 0.0472019 L-Tryptophan + 0.00280616 TPP + 0.154519 L-Phenylalanine + 0.00280616 NADP + 0.00280616 fe3 + 0.00280616 Menaquinone 8 + 0.0311453 Stearoylcardiolipin (B. subtilis) + 0.219088 L-Glutamine + 0.127801 L-Methionine + 0.0792636 L-Histidine + 0.00280616 Zn2+ + 0.00280616 2-Demethylmenaquinone 8 + 40.1102 ATP + 0.0250106 Peptidoglycan polymer (n subunits) + 0.200831 L-Asparagine + 0.00280616 Mn2+ + 0.246697 L-Arginine + 0.211073 L-Threonine + 0.0841036 CTP + 0.00280616 Pyridoxal phosphate + 0.0311453 phosphatidylethanolamine dioctadecanoyl + 0.00280616 Cl- + 0.0150269 dATP + 0.0908319 UTP + 0.200831 L-Aspartate + 0.0761465 L-Cysteine + 0.00280616 Spermidine + 0.00280616 Heme + 0.0250106 Bactoprenyl diphosphate + 0.00280616 S-Adenosyl-L-methionine + 0.00280616 K+ + 35.5403 H2O + Protein biosynthesis + 0.00280616 ACP + 0.0170134 dCTP + 0.00280616 Ubiquinone-8 + 0.00280616 Tetrahydrofolate + 0.285438 L-Lysine + 0.00280616 Mg + 0.00280616 Sulfate + 0.00280616 Calomide + 0.0170134 dGTP + 0.00280616 Putrescine + 0.0150269 TTP + 0.50987 Glycine + 0.00280616 Riboflavin + 0.00280616 NAD + 0.120677 L-Tyrosine + DNA replication + 0.219088 L-Glutamate + 0.00280616 Fe2+ + 0.00280616 Siroheme + 0.241799 L-Isoleucine + 0.375389 L-Leucine + 0.00280616 FAD + 0.00280616 GSH + 0.00280616 Cu2+ + 0.00280616 BIOT + 0.00280616 5-Methyltetrahydrofolate + RNA transcription + 0.00280616 Co2+ + 0.427934 L-Alanine + 0.00280616 10-Formyltetrahydrofolate + 0.0311453 Phosphatidylglycerol dioctadecanoyl + 0.00280616 UDP-N-acetylglucosamine + 0.135407 GTP + 0.00280616 FMN + 0.184355 L-Proline => 0.00280616 apo-ACP + 0.484599 PPi + 0.00280616 Cobinamide + 40 H+ + 0.00280616 Dimethylbenzimidazole + Biomass + 40 ADP + 39.9972 Phosphate + 0.0250106 Peptidoglycan polymer (n-1 subunits)